370_genome (pavan-kumar-s/community_modelling): putrescine degradation IV
Organism: an organism or community that the file does not name
4 reactions and 2 genes.

reaction | equation | compartment | EC | gene rule | PMID
rxn00653_c0: 3-aminopropanal:NAD+ oxidoreductase | 2 H+ + NADH + beta-Alanine ⇌ H2O + NAD + 3-Aminopropanal | cytosol | 1.2.1.3, 1.1.1.70 | NODE_2_449791_447245 | -
rxn00856_c0: putrescine:2-oxoglutarate aminotransferase | 2-Oxoglutarate + Putrescine → L-Glutamate + 4-Aminobutanal | cytosol | 2.6.1.82 | NODE_1_272704_273924 | -
rxn01851_c0: 4-aminobutanal:NAD+ 1-oxidoreductase | H2O + NAD + 4-Aminobutanal → 2 H+ + NADH + GABA | cytosol | 1.2.1.3, 1.1.1.70 | NODE_2_449791_447245 | -
rxn05118_c0: rxn05118 | 4-Aminobutanal ⇌ H2O + 1-Pyrroline | cytosol | 2.6.1.82 | NODE_1_272704_273924 | -